Galactose metabolism - Tenericutes bacterium MO-XQ
KEGG pathway tbm00052
Organism: Tenericutes bacterium MO-XQ (Prokaryotes > Bacteria > Mycoplasmatota > unclassified Tenericutes)
Genes are placed on KEGG's reference pathway by orthology. The organism may not use every step.
Class: Metabolism > Carbohydrate metabolism

Galactose degradation, Leloir pathway, galactose => alpha-D-glucose-1P (module M00632, complete in this genome)
1) D-Galactose <=> alpha-D-Galactose (R10619, EC 5.1.3.3). Catalysed by aldose 1-epimerase: BK010_06305.
2) alpha-D-Galactose => alpha-D-Galactose 1-phosphate. ATP + alpha-D-Galactose <=> ADP + alpha-D-Galactose 1-phosphate (R01092, EC 2.7.1.6). Catalysed by galactokinase: BK010_08825, BK010_08315.
3) alpha-D-Galactose 1-phosphate + UDP-glucose <=> UDP-alpha-D-galactose + D-Glucose 1-phosphate. UDP-glucose + alpha-D-Galactose 1-phosphate <=> D-Glucose 1-phosphate + UDP-alpha-D-galactose (R00955, EC 2.7.7.12). Catalysed by UDPglucose--hexose-1-phosphate uridylyltransferase: BK010_08830, BK010_08320.
4) UDP-alpha-D-galactose <=> UDP-glucose. UDP-glucose <=> UDP-alpha-D-galactose (R00291, EC 5.1.3.2). Catalysed by UDP-glucose 4-epimerase: BK010_05020.

Further reactions
D-Tagatose 6-phosphate <=> D-Tagatose 1,6-bisphosphate. D-Tagatose 6-phosphate + ATP <=> D-Tagatose 1,6-bisphosphate + ADP (R03236, EC 2.7.1.11). Catalysed by 6-phosphofructokinase 1: BK010_02155; ATP-dependent phosphofructokinase / diphosphate-dependent phosphofructokinase: BK010_02150.
D-Tagatose 6-phosphate <=> D-Tagatose 1,6-bisphosphate. CTP + D-Tagatose 6-phosphate <=> CDP + D-Tagatose 1,6-bisphosphate (R03237, EC 2.7.1.11). Catalysed by 6-phosphofructokinase 1: BK010_02155.
D-Tagatose 6-phosphate <=> D-Tagatose 1,6-bisphosphate. UTP + D-Tagatose 6-phosphate <=> UDP + D-Tagatose 1,6-bisphosphate (R03238, EC 2.7.1.11). Catalysed by 6-phosphofructokinase 1: BK010_02155.
D-Tagatose 6-phosphate <=> D-Tagatose 1,6-bisphosphate. ITP + D-Tagatose 6-phosphate <=> IDP + D-Tagatose 1,6-bisphosphate (R03239, EC 2.7.1.11). Catalysed by 6-phosphofructokinase 1: BK010_02155.
Lactose => alpha-D-Glucose + D-Galactose. Lactose + H2O <=> alpha-D-Glucose + D-Galactose (R01678, EC 3.2.1.23). Catalysed by beta-galactosidase: BK010_00905.
alpha-D-Glucose <=> alpha-D-Glucose 6-phosphate. ATP + alpha-D-Glucose <=> ADP + alpha-D-Glucose 6-phosphate (R01786, EC 2.7.1.2). Catalysed by glucokinase: BK010_01185.
Galactan => D-Galactose. Galactan + H2O <=> D-Galactose + Galactan (R01105, EC 3.2.1.23). Catalysed by beta-galactosidase: BK010_00905.
alpha-D-Galactosyl-(1->3)-1D-myo-inositol <=> D-Galactose + myo-Inositol. alpha-D-Galactosyl-(1->3)-1D-myo-inositol + H2O <=> myo-Inositol + D-Galactose (R01194, EC 3.2.1.22). Catalysed by alpha-galactosidase: BK010_00900.
Raffinose => Sucrose. Raffinose + H2O <=> D-Galactose + Sucrose (R01103, EC 3.2.1.22). Catalysed by alpha-galactosidase: BK010_00900.
Sucrose => D-Glucose + D-Fructose. Sucrose + H2O <=> D-Fructose + D-Glucose (R00801, EC 3.2.1.10). Catalysed by oligo-1,6-glucosidase: BK010_06905, BK010_00895.
Melibiose => D-Galactose + D-Glucose. Melibiose + H2O <=> D-Galactose + D-Glucose (R01101, EC 3.2.1.22). Catalysed by alpha-galactosidase: BK010_00900.
Stachyose => D-Galactose + Raffinose. Stachyose + H2O <=> Raffinose + D-Galactose (R03634, EC 3.2.1.22). Catalysed by alpha-galactosidase: BK010_00900.
D-Gal alpha 1->6D-Gal alpha 1->6D-Glucose => Melibiose + D-Galactose. D-Gal alpha 1->6D-Gal alpha 1->6D-Glucose + H2O <=> D-Galactose + Melibiose (R05549, EC 3.2.1.22). Catalysed by alpha-galactosidase: BK010_00900.
D-Glucose 1-phosphate <=> UDP-glucose. UTP + D-Glucose 1-phosphate <=> Diphosphate + UDP-glucose (R00289, EC 2.7.7.9). Catalysed by UTP--glucose-1-phosphate uridylyltransferase: BK010_00075.
D-Glucose 1-phosphate <=> alpha-D-Glucose 6-phosphate (R00959, EC 5.4.2.2). Catalysed by phosphoglucomutase: BK010_05135.
3-beta-D-Galactosyl-sn-glycerol <=> Glycerol + D-Galactose. 3-beta-D-Galactosyl-sn-glycerol + H2O <=> D-Galactose + Glycerol (R01104, EC 3.2.1.22). Catalysed by alpha-galactosidase: BK010_00900.
Epimelibiose <=> D-Mannose + D-Galactose. Epimelibiose + H2O <=> D-Mannose + D-Galactose (R01329, EC 3.2.1.22). Catalysed by alpha-galactosidase: BK010_00900.
Melibiitol <=> D-Sorbitol + D-Galactose. Melibiitol + H2O <=> D-Sorbitol + D-Galactose (R02926, EC 3.2.1.22). Catalysed by alpha-galactosidase: BK010_00900.

Modules complete in this genome
Galactose degradation, Leloir pathway, galactose => alpha-D-glucose-1P (M00632)
UDP-Gal biosynthesis, Gal => UDP-Gal (M00554)
